Pyruvate metabolism in Escherichia coli 88 0221
Subsystem of AGORA2 Escherichia coli 88 0221, a genome-scale metabolic model of Escherichia coli 88 0221, version 2.01. It holds 34 reactions and 65 genes.

1. S-(2-Hydroxyacyl)glutathione hydrolase (2HAGH)
   H2O + S-(2-Hydroxyacyl)glutathione <-> 2-Hydroxy carboxylate + Reduced glutathione  (cytosol)
   Genes: WP_000286494.1

2. Lactoylglutathione Lyase (LGTHL), EC 4.4.1.5
   Reduced glutathione + methylglyoxal -> (R)-S-lactoylglutathionate(1-)  (cytosol)
   Genes: BD07_RS13355 or WP_001237796.1

3. Hydroxyacylglutathione Hydrolase (GLYOX), EC 3.1.2.6
   H2O + (R)-S-lactoylglutathionate(1-) -> Reduced glutathione + H+ + D-lactate  (cytosol)
   Genes: (WP_001052715.1 or BD07_RS21570) or WP_000286494.1

4. D-Lactate dehydrogenase irreversible (D_LACD), EC 1.1.2.4, 1.1.2.5
   2 Ferricytochrome c + D-lactate -> 2 Ferrocytochrome C + 2 H+ + Pyruvate  (cytosol)
   Genes: WP_000097342.1 or BD07_RS14675 or BD07_RS10430

5. 2-aceto-2-hydroxybutanoate synthase (ACHBS), EC 2.2.1.6
   2-Oxobutanoate + H+ + Pyruvate -> (S)-2-Aceto-2-hydroxybutanoate + CO2  (cytosol)
   Genes: WP_000751612.1 or WP_000168421.1

6. 4-hydroxy-2-oxohexanoate pyruvate-lyase (propanal-forming) (HOHPL)
   Propanal + Pyruvate <-> 4-Hydroxy-2-oxohexanoate  (cytosol)
   Genes: WP_001013525.1 or BD07_RS20670

7. D-Lactate Dehydrogenase (LDH_D), EC 1.1.1.28
   D-lactate + NAD+ <-> H+ + NADH + Pyruvate  (cytosol)
   Genes: (BD07_RS14675 or WP_000097342.1 or BD07_RS10430) or (BD07_RS10430 or WP_000097342.1 or BD07_RS14675)

8. pyruvate formate lyase (PFL), EC 2.3.1.54
   CoA + Pyruvate -> Acetyl-CoA + Formate  (cytosol)
   Genes: (BD07_RS05585 or BD07_RS01325) or (BD07_RS01320 or BD07_RS18240 or BD07_RS17830)

9. acetaldehyde dehydrogenase (acetylating) (ACALD), EC 1.2.1.10
   Acetaldehyde + CoA + NAD+ <-> Acetyl-CoA + H+ + NADH  (cytosol)
   Genes: BD07_RS08655 or WP_000044300.1 or BD07_RS15580

10. Acetyl-CoA:carbon-dioxide ligase (ADP-forming) (ACCOACL), EC 6.4.1.2
   Acetyl-CoA + Carboxybiotin-carboxyl-carrier protein -> Holocarboxylase (biotin covalent bound to Lys residue of apoC) + Malonyl-CoA  (cytosol)
   Genes: BD07_RS21705 and BD07_RS09560

11. Pyruvate-flavodoxin oxidoreductase (EC 1.2.7.-) (POR4), EC 1.2.7.1
   Acetyl-CoA + CO2 + Reduced ferredoxin <-> CoA + Oxidized ferredoxin + H+ + Pyruvate  (cytosol)
   Genes: BD07_RS14685

12. pyruvate oxidase (POX), EC 1.2.2.2
   H2O + Pyruvate + Ubiquinone-8 -> Acetate + CO2 + Ubiquinol-8  (cytosol)
   Genes: BD07_RS17975

13. acetate kinase (ACKr), EC 2.7.2.1
   Acetate + ATP <-> Acetyl phosphate + ADP  (cytosol)
   Genes: (WP_000095707.1 or BD07_RS05580 or BD07_RS09660) or (BD07_RS05580 or WP_001301837.1)

14. acylphosphatase (2) (ACYP_2), EC 3.6.1.7
   Acetyl phosphate + H2O -> Acetate + H+ + phosphate  (cytosol)
   Genes: BD07_RS17515

15. Pyrophosphate:acetate phosphotransferase (PPIACPT)
   Acetate + Diphosphate -> Acetyl phosphate + phosphate  (cytosol)
   Genes: BD07_RS19840 or WP_001476774.1 or WP_000855395.1 or BD07_RS20840 or WP_000661633.1

16. phosphotransacetylase (PTAr), EC 2.3.1.8
   Acetyl-CoA + phosphate <-> Acetyl phosphate + CoA  (cytosol)
   Genes: WP_000582946.1 or BD07_RS09655 or WP_000086716.1

17. pyruvate oxidase (PYROX), EC 1.2.3.3
   H+ + O2 + phosphate + Pyruvate -> Acetyl phosphate + CO2 + Hydrogen peroxide  (cytosol)
   Genes: WP_000815358.1

18. Formate-hydrogen lyase (FHL), EC 1.2.1.2, 1.12.1.2
   Formate + H+ -> CO2 + Hydrogen  (cytosol)

19. D-lactate dehydrogenase (LDH_D2), EC 1.1.2.4
   D-lactate + Ubiquinone-8 -> Pyruvate + Ubiquinol-8  (cytosol)
   Genes: BD07_RS10430 or WP_000097342.1 or BD07_RS14675

20. aldehyde dehydrogenase (aminoacetaldehyde, nad[c]) (AACGLYDH), EC 1.2.1.3
   Aminoacetaldehyde + H2O + NAD+ <-> Glycine + 2 H+ + NADH  (cytosol)
   Genes: WP_001301920.1 or WP_000153502.1 or WP_000115947.1 or WP_000048659.1 or WP_001075666.1

21. (R)-Acetoin racemase (ACTNR)
   (R)-Acetoin <-> (S)-Acetoin  (cytosol)
   Genes: WP_000816280.1 or BD07_RS04445

22. 2-Oxogluterate synthase (AKGS), EC 1.2.4.2, 1.8.1.4, 2.3.1.61
   CO2 + NADH + Succinyl-CoA -> 2-Oxoglutarate + CoA + NAD+  (cytosol)
   Genes: BD07_RS18990 or BD07_RS18985

23. alcohol dehydrogenase (glycerol) (ALCD19), EC 1.1.1.1
   D-Glyceraldehyde + H+ + NADH <-> Glycerol + NAD+  (cytosol)
   Genes: (BD07_RS23145 or BD07_RS20805 or BD07_RS03250 or BD07_RS14290 or BD07_RS15580) or WP_001186359.1

24. Alcohol Dehydrogenase (L-Lactaldehyde) (ALCD22_L), EC 1.1.1.21, 1.1.1.6
   (S)-lactaldehyde + NAD+ -> H+ + methylglyoxal + NADH  (cytosol)
   Genes: WP_001186359.1

25. Lactaldehyde Dehydrogenase (LCADi), EC 1.2.1.22
   H2O + (S)-lactaldehyde + NAD+ -> 2 H+ + L-lactate + NADH  (cytosol)
   Genes: BD07_RS03260 or BD07_RS14595

26. S lactate acetaldehyde lyase formate forming (LACL)
   L-lactate -> Acetaldehyde + Formate  (cytosol)
   Genes: BD07_RS22680

27. L-Lactate dehydrogenase, irreversible (L_LACD)
   2 Ferricytochrome c + L-lactate -> 2 Ferrocytochrome C + 2 H+ + Pyruvate  (cytosol)
   Genes: BD07_RS03175

28. L-Lactate dehydrogenase (ubiquinone) (L_LACD2), EC 1.1.2.3
   L-lactate + Ubiquinone-8 -> Pyruvate + Ubiquinol-8  (cytosol)
   Genes: BD07_RS03175

29. L-Lactate dehydrogenase (menaquinone) (L_LACD3), EC 1.1.2.3
   L-lactate + Menaquinone 8 -> Menaquinol 8 + Pyruvate  (cytosol)
   Genes: BD07_RS03175

30. Lactaldehyde reductase (glycolaldehyde) (LCAR2)
   glycolaldehyde + H+ + NADH <-> 1,2-Ethanediol + NAD+  (cytosol)
   Genes: BD07_RS07135 or WP_000013588.1

31. Malic Enzyme (NADP) (ME2), EC 1.1.1.40
   L-malate + NADP+ -> CO2 + NADPH + Pyruvate  (cytosol)
   Genes: BD07_RS08615

32. Methylglyoxal Synthase (MGSA), EC 4.2.3.3
   Dihydroxyacetone phosphate -> methylglyoxal + phosphate  (cytosol)
   Genes: WP_000424181.1 or BD07_RS17545

33. phosphoenolpyruvate carboxylase (PPC), EC 4.1.1.31
   CO2 + H2O + Phosphoenolpyruvate -> H+ + Oxaloacetate + phosphate  (cytosol)
   Genes: WP_001005582.1 or BD07_RS01300

34. Pyrophosphate:oxaloacetate carboxy-lyase (transphosphorylating) (PPIOAACL)
   Oxaloacetate + Diphosphate -> CO2 + Phosphoenolpyruvate + phosphate  (cytosol)
   Genes: BD07_RS06520 or WP_000122080.1

Genes: WP_000286494.1, WP_001301920.1, WP_000153502.1, WP_000115947.1, WP_000048659.1, WP_001075666.1, BD07_RS08655, WP_000044300.1, BD07_RS15580, BD07_RS21705, BD07_RS09560, WP_000751612.1, WP_000168421.1, WP_000095707.1, BD07_RS05580, BD07_RS09660, WP_001301837.1, WP_000816280.1, BD07_RS04445, BD07_RS17515, BD07_RS18990, BD07_RS18985, BD07_RS23145, BD07_RS20805, BD07_RS03250, BD07_RS14290, WP_001186359.1, WP_000097342.1, BD07_RS14675, BD07_RS10430, WP_001052715.1, BD07_RS21570, WP_001013525.1, BD07_RS20670, BD07_RS22680, BD07_RS03260, BD07_RS14595, BD07_RS07135, WP_000013588.1, BD07_RS13355, WP_001237796.1, BD07_RS03175, BD07_RS08615, WP_000424181.1, BD07_RS17545, BD07_RS05585, BD07_RS01325, BD07_RS01320, BD07_RS18240, BD07_RS17830, BD07_RS14685, BD07_RS17975, WP_001005582.1, BD07_RS01300, BD07_RS19840, WP_001476774.1, WP_000855395.1, BD07_RS20840, WP_000661633.1, BD07_RS06520, WP_000122080.1, WP_000582946.1, BD07_RS09655, WP_000086716.1, WP_000815358.1